Path2Models BMID000000141664: Vitamin B6 metabolism
Organism: Ruminococcus albus (strain ATCC 27210 / DSM 20455 / JCM 14654 / NCDO 2250 / 7)
8 reactions and 3 genes.
The model assigns no subsystems; reactions are grouped by the KEGG pathway of their KEGG reaction, so a group may be only a fragment of its pathway. Arrows are two-way because the pipeline did not curate directions.

1. ATP:pyridoxal 5'-phosphotransferase (MNXR4534_i), EC 2.7.1.35
   H(+) + pyridoxamine 5'-phosphate(1-) + ADP ⇌ ATP + pyridoxaminium(1+)  (intracellular)
   Genes: Rumal_3190

2. pyridoxamine-5'-phosphate phosphohydrolase (MNXR3064_i), EC 3.1.3.74
   H2O + pyridoxamine 5'-phosphate(1-) ⇌ pyridoxaminium(1+) + phosphate  (intracellular)
   Genes: Rumal_3190

3. ATP:pyridoxine 5'-phosphotransferase (MNXR4539_i), EC 2.7.1.-, 2.7.1.35
   H(+) + pyridoxine 5'-phosphate(2-) + ADP ⇌ ATP + pyridoxine  (intracellular)
   Genes: Rumal_3190

4. pyridoxine-5'-phosphate phosphohydrolase (MNXR4141_i), EC 3.1.3.74
   H2O + pyridoxine 5'-phosphate(2-) ⇌ pyridoxine + phosphate  (intracellular)
   Genes: Rumal_3190

5. O-Phospho-4-hydroxy-L-threonine phospho-lyase (adding water) (MNXR239_i), EC 4.2.3.1
   H2O + 4-(phosphonooxy)-L-threonine ⇌ 4-hydroxy-L-threonine + phosphate  (intracellular)
   Genes: Rumal_3748

6. O-Phospho-4-hydroxy-L-threonine:2-oxoglutarate aminotransferase (MNXR32039_i), EC 2.6.1.52
   2-oxoglutarate + 4-(phosphonooxy)-L-threonine ⇌ (R)-3-hydroxy-2-oxo-4-(phosphonatoooxy)butanoate + L-glutamate  (intracellular)
   Genes: Rumal_1018

7. ATP:pyridoxal 5'-phosphotransferase (MNXR4538_i), EC 2.7.1.35
   H(+) + pyridoxal 5'-phosphate + ADP ⇌ ATP + pyridoxal  (intracellular)
   Genes: Rumal_3190

8. pyridoxal-5'-phosphate phosphohydrolase (MNXR4543_i), EC 3.1.3.74
   pyridoxal + phosphate ⇌ pyridoxal 5'-phosphate + H2O  (intracellular)
   Genes: Rumal_3190